Citrate cycle (TCA cycle) in Succinatimonas sp. CAG:777
Subsystem of 1262974.0 (lanl/friendlyNets), a genome-scale metabolic model of Succinatimonas sp. CAG:777. It holds 8 reactions and 7 genes.
The model file names no subsystems; reactions are grouped by the subsystem or pathway that their identifiers have in BiGG, VMH, KEGG or MetaCyc, so a group may be only a fragment of its pathway.

1. (S)-malate:NAD+ oxidoreductase (rxn00248_c0), EC 1.1.1.299, 1.1.1.37
   L-Malate + NAD <-> NADH + Oxaloacetate + H+  (cytosol)
   Genes: CCX90397.1

2. acetyl-CoA:oxaloacetate C-acetyltransferase (thioester-hydrolysing) (rxn00256_c0), EC 2.3.3.1, 2.3.3.16, 2.3.3.3
   H2O + Acetyl-CoA + Oxaloacetate -> CoA + H+ + Citrate  (cytosol)
   Genes: CCX92944.1

3. citrate hydro-lyase (cis-aconitate-forming) (rxn00974_c0), EC 4.2.1.3, 4.2.1.4
   Citrate <-> H2O + cis-Aconitate  (cytosol)
   Genes: CCX90395.1

4. isocitrate hydro-lyase (cis-aconitate-forming) (rxn01388_c0), EC 4.2.1.3
   Isocitrate <-> cis-Aconitate + H2O  (cytosol)
   Genes: CCX90395.1

5. Succinate:CoA ligase (ADP-forming) (rxn00285_c0), EC 6.2.1.5
   ATP + CoA + Succinate -> Succinyl-CoA + ADP + Phosphate  (cytosol)
   Genes: CCX93722.1 and CCX93721.1

6. (S)-malate hydro-lyase (fumarate-forming) (rxn00799_c0), EC 4.2.1.2
   L-Malate <-> H2O + Fumarate  (cytosol)
   Genes: CCX93284.1

7. Isocitrate:NADP+ oxidoreductase (decarboxylating) (rxn01387_c0), EC 1.1.1.42
   Isocitrate + NADP <-> NADPH + H+ + Oxalosuccinate  (cytosol)
   Genes: CCX93616.1

8. oxalosuccinate carboxy-lyase (2-oxoglutarate-forming) (rxn00199_c0), EC 1.1.1.42, 4.1.1.-
   Oxalosuccinate + H+ -> 2-Oxoglutarate + CO2  (cytosol)
   Genes: CCX93616.1

Genes: CCX93616.1, CCX90397.1, CCX93722.1, CCX93721.1, CCX93284.1, CCX90395.1, CCX92944.1